Inorganic Ion Transport and Metabolism in an organism or community that the file does not name
Subsystem of ZS_bin_11_pep (JianfengLiu1/Biohydrogen_GEMs_iMeta), a genome-scale metabolic model of an organism or community that the file does not name. It holds 18 reactions and 8 genes.
The model file names no subsystems; reactions are grouped by the subsystem or pathway that their identifiers have in BiGG, VMH, KEGG or MetaCyc, so a group may be only a fragment of its pathway.

1. Dicitrate Fe(III) binding (spontaneous)
   2 Citrate + Iron (Fe3+) -> Fe(III)dicitrate  (extracellular space)
   Genes: none (spontaneous)

2. Ferroxidase, EC 1.16.3.1
   4 Fe2+ + 4 H+ + O2 -> 4 Iron (Fe3+) + 2 H2O  (cytosol)
   Rhea 11148, 11149; KEGG R00078; MetaNetX MNXR99561

3. Hydrogen sulfide oxidation
   Hydrogen sulfide + 2 O2 -> 2 H+ + Sulfate  (cytosol)
   Genes: none (spontaneous)
   MetaNetX MNXR100493

4. Magnesium (Mg+2) ABC transporter (ubtake, periplasm), EC 3.6.3.2
   ATP [cytosol] + H2O [cytosol] + Magnesium [periplasm] -> ADP [cytosol] + H+ [cytosol] + Magnesium [cytosol] + Phosphate [cytosol]
   Genes: ZS_bin_11_GM001054 or ZS_bin_11_GM001328
   Rhea 10260, 10261; MetaNetX MNXR101505

5. Nitrious oxide transport (diffusion)
   Nitrous oxide [periplasm] <-> Nitrous oxide [cytosol]
   Genes: none (spontaneous)
   MetaNetX MNXR101797

6. Sodium proton antiporter (H:NA is 2) (periplasm)
   2 H+ [periplasm] + Sodium [cytosol] -> 2 H+ [cytosol] + Sodium [periplasm]
   Genes: ZS_bin_11_GM000043
   Rhea 29251, 29252; MetaNetX MNXR101915

7. Sodium transport out via proton antiport (cytoplasm to periplasm)
   H+ [periplasm] + Sodium [cytosol] -> H+ [cytosol] + Sodium [periplasm]
   Genes: ZS_bin_11_GM000399
   Rhea 29419, 29420; MetaNetX MNXR101803

8. Ammonia reversible transport (periplasm)
   Ammonium [periplasm] <-> Ammonium [cytosol]
   Genes: none (spontaneous)
   Rhea 28747, 28748; MetaNetX MNXR101950

9. Nickel transport via ABC system (uptake, periplasm), EC 3.6.3.24
   ATP [cytosol] + H2O [cytosol] + Nickel [periplasm] -> ADP [cytosol] + H+ [cytosol] + Nickel [cytosol] + Phosphate [cytosol]
   Genes: ZS_bin_11_GM000710
   Rhea 15557, 15558; MetaNetX MNXR101959

10. NO transport (diffusion)
   Nitric oxide [periplasm] <-> Nitric oxide [cytosol]
   Genes: none (spontaneous)
   MetaNetX MNXR101998

11. O2 transport via diffusion (periplasm)
   O2 [periplasm] <-> O2 [cytosol]
   Genes: none (spontaneous)
   MetaNetX MNXR102090

12. Salmochelin s2 Fe III sequestration
   Iron (Fe3+) + Salmochelin-S2 -> Salmochelin-S2-Fe-III  (extracellular space)
   Genes: none (spontaneous)
   MetaNetX MNXR104248

13. Salmochelin S4 Fe III binding spontaneous
   Iron (Fe3+) + Salmochelin-S4 -> Salmochelin-S4-Fe-III  (extracellular space)
   Genes: none (spontaneous)
   MetaNetX MNXR104257

14. Zinc (Zn+2) ABC transporter, efflux (periplasm), EC 3.6.3.5
   ATP [cytosol] + H2O [cytosol] + Zinc [cytosol] -> ADP [cytosol] + H+ [cytosol] + Phosphate [cytosol] + Zinc [periplasm]
   Genes: ZS_bin_11_GM000466
   Rhea 20621, 20622; MetaNetX MNXR105277

15. Cadmium (Cd+2) ABC transporter (periplasm), EC 3.6.3.3, 3.6.3.46
   ATP [cytosol] + Cadmium [cytosol] + H2O [cytosol] -> ADP [cytosol] + Cadmium [periplasm] + H+ [cytosol] + Phosphate [cytosol]
   Genes: ZS_bin_11_GM000466
   Rhea 12132, 12133; MetaNetX MNXR96495

16. Cadmium (+2) transport in via permease (no H+)
   Cadmium [periplasm] -> Cadmium [cytosol]
   Rhea 28707, 28708; MetaNetX MNXR96499

17. Potassium transport in via proton symport (periplasm)
   H+ [periplasm] + Potassium [periplasm] -> H+ [cytosol] + Potassium [cytosol]
   Genes: ZS_bin_11_GM000697 or (ZS_bin_11_GM000695 and ZS_bin_11_GM000697)
   Rhea 28490, 28491; MetaNetX MNXR100951

18. Potassium transport out via proton antiport (periplasm)
   H+ [periplasm] + Potassium [cytosol] -> H+ [cytosol] + Potassium [periplasm]
   Rhea 29467, 29468; MetaNetX MNXR100939

Genes: ZS_bin_11_GM000466, ZS_bin_11_GM000697, ZS_bin_11_GM000695, ZS_bin_11_GM001054, ZS_bin_11_GM001328, ZS_bin_11_GM000043, ZS_bin_11_GM000399, ZS_bin_11_GM000710